Path2Models BMID000000142751: Caffeine metabolism
Organism: Bacillus subtilis subsp. subtilis str. BSP1
1 reaction and 1 gene.
The model assigns no subsystems; reactions are grouped by the KEGG pathway of their KEGG reaction, so a group may be only a fragment of its pathway. Arrows are two-way because the pipeline did not curate directions.

1. R07981, EC 1.7.3.3
   2 H2O + 1,3,7-trimethyluric acid + dioxygen ⇌ CO(2) + hydrogen peroxide + 3,6,8-Trimethylallantoin  (intracellular)
   Genes: A7A1_2459